Phenylalanine metabolism in Lactiplantibacillus plantarum
Subsystem of Lactobacillus plantarum strain Nizo2801 (Tjmoutinho/Lactobacillus), a genome-scale metabolic model of Lactiplantibacillus plantarum. It holds 3 reactions and 4 genes.
The model file names no subsystems; reactions are grouped by the subsystem or pathway that their identifiers have in BiGG, VMH, KEGG or MetaCyc, so a group may be only a fragment of its pathway.

1. 2-phenylacetamide amidohydrolase, EC 3.5.1.4
   H2O + H+ + 2-Phenylacetamide ⇌ NH3 + PACT  (cytosol)
   Genes: 1590_._215_._peg_._625

2. acetaldehyde:NAD+ oxidoreductase (CoA-acetylating), EC 1.2.1.10
   NAD + CoA + Acetaldehyde ⇌ NADH + Acetyl-CoA + H+  (cytosol)
   Genes: 1590_._215_._peg_._1551 or 1590_._215_._peg_._803

3. L-Phenylalanine:2-oxoglutarate aminotransferase, EC 2.6.1.1, 2.6.1.5, 2.6.1.57
   2-Oxoglutarate + L-Phenylalanine ⇌ L-Glutamate + Phenylpyruvate  (cytosol)
   Genes: 1590_._215_._peg_._2133

Genes: 1590_._215_._peg_._625, 1590_._215_._peg_._1551, 1590_._215_._peg_._803, 1590_._215_._peg_._2133